Pathway: Arabinogalactan biosynthesis - Mycobacterium - Amycolatopsis sp. TNS106
KEGG pathway amys00572
Organism: Amycolatopsis sp. TNS106 (Prokaryotes > Bacteria > Actinomycetota > Amycolatopsis)
Projected from a reference pathway through KEGG orthologs, so not all of it need apply to this organism.
Only part of this genome's gene assignments is listed here.
Class: Metabolism > Glycan biosynthesis and metabolism

[Reactions]
  Glycolipid 4 => Glycolipid 5. UDP-alpha-D-galactofuranose + Glycolipid 4 <=> UDP + Glycolipid 5 (R12080, EC 2.4.1.288). Catalysed by galactofuranosylgalactofuranosylrhamnosyl-N-acetylglucosaminyl-diphospho-decaprenol beta-1,5/1,6-galactofuranosyltransferase: CVV72_01285.
